Pathway: Fatty acid metabolism - Dehalococcoides mccartyi CBDB1
KEGG pathway deh01212
Organism: Dehalococcoides mccartyi CBDB1 (Prokaryotes > Bacteria > Chloroflexota > Dehalococcoides)
Projected from a reference pathway through KEGG orthologs, so not all of it need apply to this organism.
Class: Pathway map

## Reactions
* Acetyl-[acyl-carrier protein] + Malonyl-[acyl-carrier protein] => Acetoacetyl-[acp]. Acetyl-[acyl-carrier protein] + Malonyl-[acyl-carrier protein] <=> Acetoacetyl-[acp] + CO2 + Acyl-carrier protein (R04355, EC 2.3.1.179). Catalysed by 3-oxoacyl-[acyl-carrier-protein] synthase II: fabF (cbdbA921).
* Acetoacetyl-[acp] => (3R)-3-Hydroxybutanoyl-[acyl-carrier protein]. (3R)-3-Hydroxybutanoyl-[acyl-carrier protein] + NADP+ <=> Acetoacetyl-[acp] + NADPH + H+ (R04533, EC 1.1.1.100). Catalysed by 3-oxoacyl-[acyl-carrier protein] reductase: fabG (cbdbA1205).
* But-2-enoyl-[acyl-carrier protein] => Butyryl-[acp]. Butyryl-[acp] + NAD+ <=> But-2-enoyl-[acyl-carrier protein] + NADH + H+ (R04429, EC 1.3.1.9). Catalysed by enoyl-[acyl-carrier protein] reductase I: fabI (cbdbA1199).
* But-2-enoyl-[acyl-carrier protein] => Butyryl-[acp]. Butyryl-[acp] + NADP+ <=> But-2-enoyl-[acyl-carrier protein] + NADPH + H+ (R04430, EC 1.3.1.10). Catalysed by enoyl-[acyl-carrier protein] reductase I: fabI.
* Butyryl-[acp] + Malonyl-[acyl-carrier protein] => 3-Oxohexanoyl-[acp]. Butyryl-[acp] + Malonyl-[acyl-carrier protein] <=> 3-Oxohexanoyl-[acp] + CO2 + Acyl-carrier protein (R04952, EC 2.3.1.179). Catalysed by 3-oxoacyl-[acyl-carrier-protein] synthase II: fabF.
* 3-Oxohexanoyl-[acp] => (3R)-3-Hydroxyhexanoyl-[acyl-carrier protein]. (3R)-3-Hydroxyhexanoyl-[acyl-carrier protein] + NADP+ <=> 3-Oxohexanoyl-[acp] + NADPH + H+ (R04953, EC 1.1.1.100). Catalysed by 3-oxoacyl-[acyl-carrier protein] reductase: fabG.
* trans-Hex-2-enoyl-[acp] => Hexanoyl-[acp]. Hexanoyl-[acp] + NAD+ <=> trans-Hex-2-enoyl-[acp] + NADH + H+ (R04955, EC 1.3.1.9). Catalysed by enoyl-[acyl-carrier protein] reductase I: fabI.
* trans-Hex-2-enoyl-[acp] => Hexanoyl-[acp]. Hexanoyl-[acp] + NADP+ <=> trans-Hex-2-enoyl-[acp] + NADPH + H+ (R04956, EC 1.3.1.10). Catalysed by enoyl-[acyl-carrier protein] reductase I: fabI.
* Hexanoyl-[acp] + Malonyl-[acyl-carrier protein] => 3-Oxooctanoyl-[acp]. Hexanoyl-[acp] + Malonyl-[acyl-carrier protein] <=> 3-Oxooctanoyl-[acp] + CO2 + Acyl-carrier protein (R04957, EC 2.3.1.179). Catalysed by 3-oxoacyl-[acyl-carrier-protein] synthase II: fabF.
* 3-Oxooctanoyl-[acp] => (3R)-3-Hydroxyoctanoyl-[acyl-carrier protein]. (3R)-3-Hydroxyoctanoyl-[acyl-carrier protein] + NADP+ <=> 3-Oxooctanoyl-[acp] + NADPH + H+ (R04536, EC 1.1.1.100). Catalysed by 3-oxoacyl-[acyl-carrier protein] reductase: fabG.
* trans-Oct-2-enoyl-[acp] => Octanoyl-[acp]. Octanoyl-[acp] + NAD+ <=> trans-Oct-2-enoyl-[acp] + NADH + H+ (R04958, EC 1.3.1.9). Catalysed by enoyl-[acyl-carrier protein] reductase I: fabI.
* trans-Oct-2-enoyl-[acp] => Octanoyl-[acp]. Octanoyl-[acp] + NADP+ <=> trans-Oct-2-enoyl-[acp] + NADPH + H+ (R04959, EC 1.3.1.10). Catalysed by enoyl-[acyl-carrier protein] reductase I: fabI.
* Octanoyl-[acp] + Malonyl-[acyl-carrier protein] => 3-Oxodecanoyl-[acp]. Octanoyl-[acp] + Malonyl-[acyl-carrier protein] <=> 3-Oxodecanoyl-[acp] + CO2 + Acyl-carrier protein (R04960, EC 2.3.1.179). Catalysed by 3-oxoacyl-[acyl-carrier-protein] synthase II: fabF.
* 3-Oxodecanoyl-[acp] => (3R)-3-Hydroxydecanoyl-[acyl-carrier protein]. (3R)-3-Hydroxydecanoyl-[acyl-carrier protein] + NADP+ <=> 3-Oxodecanoyl-[acp] + NADPH (R04534, EC 1.1.1.100). Catalysed by 3-oxoacyl-[acyl-carrier protein] reductase: fabG.
* trans-Dec-2-enoyl-[acp] => Decanoyl-[acp]. Decanoyl-[acp] + NAD+ <=> trans-Dec-2-enoyl-[acp] + NADH + H+ (R04961, EC 1.3.1.9). Catalysed by enoyl-[acyl-carrier protein] reductase I: fabI.
* trans-Dec-2-enoyl-[acp] => Decanoyl-[acp]. Decanoyl-[acp] + NADP+ <=> trans-Dec-2-enoyl-[acp] + NADPH + H+ (R04962, EC 1.3.1.10). Catalysed by enoyl-[acyl-carrier protein] reductase I: fabI.
* Decanoyl-[acp] + Malonyl-[acyl-carrier protein] => 3-Oxododecanoyl-[acp]. Decanoyl-[acp] + Malonyl-[acyl-carrier protein] <=> 3-Oxododecanoyl-[acp] + CO2 + Acyl-carrier protein (R04963, EC 2.3.1.179). Catalysed by 3-oxoacyl-[acyl-carrier-protein] synthase II: fabF.
* 3-Oxododecanoyl-[acp] => (3R)-3-Hydroxydodecanoyl-[acyl-carrier protein]. (3R)-3-Hydroxydodecanoyl-[acyl-carrier protein] + NADP+ <=> 3-Oxododecanoyl-[acp] + NADPH + H+ (R04964, EC 1.1.1.100). Catalysed by 3-oxoacyl-[acyl-carrier protein] reductase: fabG.
* trans-Dodec-2-enoyl-[acp] => Dodecanoyl-[acyl-carrier protein]. Dodecanoyl-[acyl-carrier protein] + NAD+ <=> trans-Dodec-2-enoyl-[acp] + NADH + H+ (R04724, EC 1.3.1.9). Catalysed by enoyl-[acyl-carrier protein] reductase I: fabI.
* trans-Dodec-2-enoyl-[acp] => Dodecanoyl-[acyl-carrier protein]. Dodecanoyl-[acyl-carrier protein] + NADP+ <=> trans-Dodec-2-enoyl-[acp] + NADPH + H+ (R04725, EC 1.3.1.10). Catalysed by enoyl-[acyl-carrier protein] reductase I: fabI.
* Dodecanoyl-[acyl-carrier protein] + Malonyl-[acyl-carrier protein] => 3-Oxotetradecanoyl-[acp]. Dodecanoyl-[acyl-carrier protein] + Malonyl-[acyl-carrier protein] <=> 3-Oxotetradecanoyl-[acp] + CO2 + Acyl-carrier protein (R04726, EC 2.3.1.179). Catalysed by 3-oxoacyl-[acyl-carrier-protein] synthase II: fabF.
* 3-Oxotetradecanoyl-[acp] => (3R)-3-Hydroxytetradecanoyl-[acyl-carrier protein]. (3R)-3-Hydroxytetradecanoyl-[acyl-carrier protein] + NADP+ <=> 3-Oxotetradecanoyl-[acp] + NADPH + H+ (R04566, EC 1.1.1.100). Catalysed by 3-oxoacyl-[acyl-carrier protein] reductase: fabG.
* trans-Tetradec-2-enoyl-[acp] => Tetradecanoyl-[acp]. Tetradecanoyl-[acp] + NAD+ <=> trans-Tetradec-2-enoyl-[acp] + NADH + H+ (R04966, EC 1.3.1.9). Catalysed by enoyl-[acyl-carrier protein] reductase I: fabI.
* trans-Tetradec-2-enoyl-[acp] => Tetradecanoyl-[acp]. Tetradecanoyl-[acp] + NADP+ <=> trans-Tetradec-2-enoyl-[acp] + NADPH + H+ (R04967, EC 1.3.1.10). Catalysed by enoyl-[acyl-carrier protein] reductase I: fabI.
* Tetradecanoyl-[acp] + Malonyl-[acyl-carrier protein] => 3-Oxohexadecanoyl-[acp]. Tetradecanoyl-[acp] + Malonyl-[acyl-carrier protein] <=> 3-Oxohexadecanoyl-[acp] + CO2 + Acyl-carrier protein (R04968, EC 2.3.1.179). Catalysed by 3-oxoacyl-[acyl-carrier-protein] synthase II: fabF.
* 3-Oxohexadecanoyl-[acp] => (3R)-3-Hydroxypalmitoyl-[acyl-carrier protein]. (3R)-3-Hydroxypalmitoyl-[acyl-carrier protein] + NADP+ <=> 3-Oxohexadecanoyl-[acp] + NADPH + H+ (R04543, EC 1.1.1.100). Catalysed by 3-oxoacyl-[acyl-carrier protein] reductase: fabG.
* trans-Hexadec-2-enoyl-[acp] => Hexadecanoyl-[acp]. Hexadecanoyl-[acp] + NAD+ <=> trans-Hexadec-2-enoyl-[acp] + NADH + H+ (R04969, EC 1.3.1.9). Catalysed by enoyl-[acyl-carrier protein] reductase I: fabI.
* trans-Hexadec-2-enoyl-[acp] => Hexadecanoyl-[acp]. Hexadecanoyl-[acp] + NADP+ <=> trans-Hexadec-2-enoyl-[acp] + NADPH + H+ (R04970, EC 1.3.1.10). Catalysed by enoyl-[acyl-carrier protein] reductase I: fabI.
* Malonyl-CoA => Malonyl-[acyl-carrier protein]. Malonyl-CoA + Acyl-carrier protein <=> CoA + Malonyl-[acyl-carrier protein] (R01626, EC 2.3.1.39). Catalysed by [acyl-carrier-protein] S-malonyltransferase: fabD (cbdbA1204).
* Hexadecanoic acid => Palmitoyl-CoA. ATP + Hexadecanoic acid + CoA <=> AMP + Palmitoyl-CoA + Diphosphate (R01280, EC 6.2.1.3). Catalysed by long-chain-fatty-acid---CoA ligase: cbdbA1006, cbdbA901.
* Hexadecanoyl-[acp] => 3-Oxostearoyl-[acp]. Hexadecanoyl-[acp] + Malonyl-[acyl-carrier protein] <=> 3-Oxostearoyl-[acp] + Acyl-carrier protein + CO2 (R07762, EC 2.3.1.179). Catalysed by 3-oxoacyl-[acyl-carrier-protein] synthase II: fabF.
* 3-Oxostearoyl-[acp] => (3R)-3-Hydroxyoctadecanoyl-[acyl-carrier protein]. 3-Oxostearoyl-[acp] + NADPH + H+ <=> (3R)-3-Hydroxyoctadecanoyl-[acyl-carrier protein] + NADP+ (R07763, EC 1.1.1.100). Catalysed by 3-oxoacyl-[acyl-carrier protein] reductase: fabG.
* (2E)-Octadecenoyl-[acp] => Octadecanoyl-[acyl-carrier protein]. (2E)-Octadecenoyl-[acp] + NADH + H+ <=> Octadecanoyl-[acyl-carrier protein] + NAD+ (R07765, EC 1.3.1.9). Catalysed by enoyl-[acyl-carrier protein] reductase I: fabI.

## Modules complete in this genome
* beta-Oxidation, acyl-CoA synthesis (M00086)
